Automatically generated from KEGG database (eljungqvist/eciGEL): Galactose metabolism
Organism: an organism or community that the file does not name
24 reactions and 11 genes.

reaction | equation | compartment | EC | gene rule | PMID
R02410: Raffinose fructohydrolase | H2O + Raffinose + 1.63904 prot_AKU26686.1 -> D-Fructose + Melibiose | cytosol | 3.2.1.26 | IB49_09760 | -
R03387: ATP:2-dehydro-3-deoxy-D-galactonate 6-phosphotransferase | ATP + 2-Dehydro-3-deoxy-D-galactonate + 0.130882 prot_AKU25408.1 -> ADP + H+ + 2-Dehydro-3-deoxy-6-phospho-D-galactonate | cytosol | 2.7.1.58, 2.7.1.178 | IB49_01640 | -
R03635: Stachyose fructohydrolase | H2O + Stachyose + 0.780108 prot_AKU26686.1 -> D-Fructose + D-Gal alpha 1->6D-Gal alpha 1->6D-Glucose | cytosol | 3.2.1.26 | IB49_09760 | -
R05168: N-acetyl-D-galactosamine 6-phosphate amidohydrolase | H2O + N-Acetyl-D-galactosamine 6-phosphate + 0.501983 prot_AKU25623.1 -> Acetate + H+ + D-Galactosamine 6-phosphate | cytosol | 3.5.1.25 | IB49_03170 | -
R08365: rxn11877 | H2O + D-Galactosamine 6-phosphate + 1.21398 prot_AKU25622.1 -> Ammonia + D-Tagatose 6-phosphate | cytosol | 5.3.1.- | IB49_03165 | -
R03236_EXP_1: ATP:D-tagatose-6-phosphate 1-phosphotransferase | ATP + D-Tagatose 6-phosphate + 0.0132785 prot_AKU26036.1 -> ADP + H+ + D-Tagatose 1,6-bisphosphate | cytosol | 2.7.1.11, 2.7.1.56, 2.7.1.144 | IB49_05585 | -
R01069: D-tagatose 1,6-bisphosphate D-glyceraldehyde-3-phosphate-lyase (glycerone-phosphate-forming) | D-Tagatose 1,6-bisphosphate + 0.134094 prot_AKU26644.1 -> Glycerone phosphate + D-Glyceraldehyde 3-phosphate | cytosol | 4.1.2.40 | IB49_09485 | -
R01069_REV: D-tagatose 1,6-bisphosphate D-glyceraldehyde-3-phosphate-lyase (glycerone-phosphate-forming) (reversible) | Glycerone phosphate + D-Glyceraldehyde 3-phosphate + 0.0438051 prot_AKU26644.1 -> D-Tagatose 1,6-bisphosphate | cytosol | 4.1.2.40 | IB49_09485 | -
R03236_EXP_2: ATP:D-tagatose-6-phosphate 1-phosphotransferase | ATP + D-Tagatose 6-phosphate + 10.3188 prot_AKU25346.1 -> ADP + H+ + D-Tagatose 1,6-bisphosphate | cytosol | 2.7.1.11, 2.7.1.56, 2.7.1.144 | IB49_01215 | -
R03237_EXP_1: CTP:D-tagatose 6-phosphate 1-phosphotransferase | CTP + D-Tagatose 6-phosphate + 0.0314925 prot_AKU26036.1 -> H+ + CDP + D-Tagatose 1,6-bisphosphate | cytosol | 2.7.1.11 | IB49_05585 | -
R03237_EXP_2: CTP:D-tagatose 6-phosphate 1-phosphotransferase | CTP + D-Tagatose 6-phosphate + 0.0736245 prot_AKU25346.1 -> H+ + CDP + D-Tagatose 1,6-bisphosphate | cytosol | 2.7.1.11 | IB49_01215 | -
R03238_EXP_1: UTP:D-tagatose 6-phosphate 1-phosphotransferase | UTP + D-Tagatose 6-phosphate + 0.027803 prot_AKU26036.1 -> UDP + H+ + D-Tagatose 1,6-bisphosphate | cytosol | 2.7.1.11 | IB49_05585 | -
R03238_EXP_2: UTP:D-tagatose 6-phosphate 1-phosphotransferase | UTP + D-Tagatose 6-phosphate + 1.20966 prot_AKU25346.1 -> UDP + H+ + D-Tagatose 1,6-bisphosphate | cytosol | 2.7.1.11 | IB49_01215 | -
R03239_EXP_1: ITP:D-tagatose 6-phosphate 1-phosphotransferase | ITP + D-Tagatose 6-phosphate + 0.291057 prot_AKU26036.1 -> H+ + IDP + D-Tagatose 1,6-bisphosphate | cytosol | 2.7.1.11 | IB49_05585 | -
R03239_EXP_2: ITP:D-tagatose 6-phosphate 1-phosphotransferase | ITP + D-Tagatose 6-phosphate + 2.55027 prot_AKU25346.1 -> H+ + IDP + D-Tagatose 1,6-bisphosphate | cytosol | 2.7.1.11 | IB49_01215 | -
R08365_REV: (reversible) | Ammonia + D-Tagatose 6-phosphate + 0.00109543 prot_AKU25622.1 -> H2O + D-Galactosamine 6-phosphate | cytosol | 5.3.1.- | IB49_03165 | -
R01094: D-galactose:NAD+ 1-oxidoreductase | NAD+ + D-Galactose + 5.58171 prot_AKU27517.1 -> NADH + H+ + D-Galactono-1,4-lactone | cytosol | 1.1.1.48 | IB49_15210 | -
R01097: D-Galactose:NADP+ 1-oxidoreductase | NADP+ + D-Galactose + 5.7238 prot_AKU27517.1 -> NADPH + H+ + D-Galactono-1,4-lactone | cytosol | 1.1.1.48, 1.1.1.120 | IB49_15210 | -
R02928: galactitol:NAD+ 2-oxidoreductase | NAD+ + Galactitol + 0.000664112 prot_AKU27672.1 -> NADH + H+ + D-Tagatose | cytosol | 1.1.1.16 | IB49_16180 | -
R02928_REV: galactitol:NAD+ 2-oxidoreductase (reversible) | NADH + H+ + D-Tagatose + 0.0512629 prot_AKU27672.1 -> NAD+ + Galactitol | cytosol | 1.1.1.16 | IB49_16180 | -
R03256: Lactose 6-phosphate 6-phosphogalactohydrolase | H2O + Lactose 6'-phosphate + 7.55463 prot_AKU26489.1 -> beta-D-Glucose + D-Galactose 6-phosphate | cytosol | 3.2.1.85 | IB49_08540 | -
R03256_REV: Lactose 6-phosphate 6-phosphogalactohydrolase (reversible) | beta-D-Glucose + D-Galactose 6-phosphate + 0.0439381 prot_AKU26489.1 -> H2O + Lactose 6'-phosphate | cytosol | 3.2.1.85 | IB49_08540 | -
R10619: D-galactose 1-epimerase; | D-Galactose + 1.12636 prot_AKU25368.1 -> alpha-D-Galactose | cytosol | 5.1.3.3 | IB49_01380 | -
R10619_REV: D-galactose 1-epimerase; (reversible) | alpha-D-Galactose + 0.402919 prot_AKU25368.1 -> D-Galactose | cytosol | 5.1.3.3 | IB49_01380 | -